bin_007 (David-Lee86/min-com-choc): NAD de novo biosynthesis IV (anaerobic)
Organism: an organism or community that the file does not name
6 reactions and 4 genes.

1. L-aspartate : fumarate oxidoreductase (deaminating) (RXN-9772)
   L-aspartate + fumarate -> H+ + 2-iminosuccinate + succinate  (cytosol)

2. quinolinate synthase (QUINOLINATE-SYNTHA-RXN)
   2-iminosuccinate + glycerone phosphate -> quinolinate + 2 H2O + phosphate  (cytosol)

3. Nicotinate-nucleotide:pyrophosphate phosphoribosyltransferase (QUINOPRIBOTRANS-RXN)
   5-phospho-α-D-ribose 1-diphosphate + quinolinate + 2 H+ -> β-nicotinate D-ribonucleotide + diphosphate + CO2  (cytosol)
   Genes: (bin_007_contig14_293822_294016_-) or (bin_007_contig14_293189_293314_-)

4. ATP:nicotinamide-nucleotide adenylyltransferase (NICONUCADENYLYLTRAN-RXN)
   β-nicotinate D-ribonucleotide + ATP + H+ -> nicotinate adenine dinucleotide + diphosphate  (cytosol)
   Genes: bin_007_contig28_437331_437963_+

5. Deamino-NAD+:ammonia ligase (AMP-forming) (NAD-SYNTH-NH3-RXN)
   ammonium + ATP + nicotinate adenine dinucleotide -> H+ + AMP + diphosphate + NAD+  (cytosol)
   Genes: bin_007_contig5_91943_93667_-

6. Deamido-NAD+:L-glutamine amido-ligase (AMP-forming) (NAD-SYNTH-GLN-RXN)
   ATP + nicotinate adenine dinucleotide + L-glutamine + H2O -> H+ + L-glutamate + AMP + diphosphate + NAD+  (cytosol)
   Genes: bin_007_contig5_91943_93667_-

Genes: bin_007_contig14_293822_294016_-, bin_007_contig14_293189_293314_-, bin_007_contig28_437331_437963_+, bin_007_contig5_91943_93667_-